1415775.6 (emmamglass/Bacterial_Pathogens_GENRE_Database): Folate biosynthesis
Organism: Clostridium baratii str. Sullivan
16 reactions and 17 genes.
The model file names no subsystems; reactions are grouped by the subsystem or pathway that their identifiers have in BiGG, VMH, KEGG or MetaCyc, so a group may be only a fragment of its pathway.
Gene identifiers with a prefix, such as mtuh:I917_06110, appear to be sequence matches in KEGG and can belong to other species.

1. Molybdenum Cofactor Biosynthesis Protein 1, EC 4.1.99.18
   H2O + GTP => PPi + H+ + 8-amino-2,12,12-trihydroxy-4,4a,5a,6,9,10,11,11a,12,12a-decahydro-[1,3,2]dioxaphosphinino[4',5':5,6]pyrano[3,2-g]pteridine 2-oxide  (cytosol)
   Genes: mtuh:I917_06110 or hcb:HCBAA847_0014 or asul:DFR86_09155 or cbv:U729_1828

2. 7-Aminomethyl-7-Carbaguanine:Nadp+ Oxidoreductase, EC 1.7.1.13
   Base Q + 2 NADP <=> 7-Cyano-7-deazaguanine + 2 NADPH + 3 H+  (cytosol)
   Genes: lcj:NCTC11976_01123 or lsh:CAB17_06760

3. Gtp 8,9-Hydrolase, EC 3.5.4.16
   H2O + GTP => Formamidopyrimidine nucleoside triphosphate + H+  (cytosol)
   Genes: fva:FV113G1_34140 or cbv:U729_1954

4. Formamidopyrimidine Nucleoside Triphosphate Amidohydrolase, EC 3.5.4.16
   H2O + Formamidopyrimidine nucleoside triphosphate <=> Formate + 2,5-Diaminopyrimidine nucleoside triphosphate + H+  (cytosol)
   Genes: fva:FV113G1_34140 or cbv:U729_1954

5. 2,5-Diaminopyrimidine Nucleoside Triphosphate Mutase, EC 3.5.4.16
   2,5-Diaminopyrimidine nucleoside triphosphate <=> 2,5-Diamino-6-(5'-triphosphoryl-3',4'-trihydroxy-2'-oxopentyl)- amino-4-oxopyrimidine  (cytosol)
   Genes: fva:FV113G1_34140 or cbv:U729_1954

6. 2-Amino-4-Hydroxy-6-(Erythro-1,2,3-Trihydroxypropyl) Dihydropteridine Triphosphate Hydrolase, EC 3.5.4.16
   2,5-Diamino-6-(5'-triphosphoryl-3',4'-trihydroxy-2'-oxopentyl)- amino-4-oxopyrimidine => H2O + 7,8-Dihydroneopterin 3'-triphosphate  (cytosol)
   Genes: fva:FV113G1_34140 or cbv:U729_1954

7. 2-Amino-4-Hydroxy-6-(Erythro-1,2,3-Trihydroxypropyl) Dihydropteridine Triphosphate Phosphohydrolase (Alkaline Optimum), EC 3.1.3.1
   7,8-Dihydroneopterin 3'-triphosphate + 3 H2O => Dihydroneopterin + 3 Phosphate + 2 H+  (cytosol)
   Genes: pmo:Pmob_1448 or llm:llmg_1854

8. Dihydroneopterin Aldolase, EC 4.1.2.25
   Dihydroneopterin <=> Glycolaldehyde + 6-hydroxymethyl dihydropterin  (cytosol)
   Genes: cbv:U729_1957

9. 2-Amino-4-hydroxy-6-hydroxymethyl-7,8-dihydropteridine:4-, EC 2.5.1.15
   6-hydroxymethyl dihydropterin + ABEE <=> H2O + Dihydropteroate  (cytosol)
   Genes: cbv:U729_1956

10. 7,8-dihydrofolate synthetase, EC 6.3.2.12, 6.3.2.17
   ATP + L-Glutamate + Dihydropteroate => ADP + Phosphate + H+ + Dihydrofolate  (cytosol)
   Genes: cbv:U729_2923

11. 2-amino-4-hydroxy-6-hydroxymethyldihydropteridine diphosphokinase, EC 2.7.6.3
   ATP + 6-hydroxymethyl dihydropterin <=> AMP + 2 H+ + 2-Amino-4-hydroxy-6-hydroxymethyl-7-8-dihydropteridinediphosphate  (cytosol)
   Genes: cbv:U729_1957

12. (2-amino-4-hydroxy-7,8-dihydropteridin-6-yl)methyl-diphosphate:4-aminobenzoate 2-amino-4-hydroxydihydropteridine-6-methenyltransferase, EC 2.5.1.15
   ABEE + 2-Amino-4-hydroxy-6-hydroxymethyl-7-8-dihydropteridinediphosphate => Dihydropteroate + PPi  (cytosol)
   Genes: cbv:U729_1956

13. Aminodeoxychorismate Synthase, EC 2.6.1.85
   Chorismate + L-Glutamine <=> L-Glutamate + ADC  (cytosol)
   Genes: cbv:U729_1951 or rha:RHA1_ro06665 or cbv:U729_1952

14. Folylpolyglutamate synthase, EC 6.3.2.17
   ATP + L-Glutamate + Tetrahydrofolate <=> THF-L-glutamate + ADP + Phosphate + H+  (cytosol)
   Genes: cbv:U729_2923

15. Tetrahydrofolyl-[Glu](n):L-glutamate gamma-ligase (ADP-forming), EC 6.3.2.17
   ATP + L-Glutamate <=> ADP + Phosphate + THF-L-glutamate  (cytosol)
   Genes: cbv:U729_2923

16. Aminodeoxychorismate Lyase, EC 4.1.3.38
   ADC => Pyruvate + H+ + ABEE  (cytosol)
   Genes: cbv:U729_1953

Genes: mtuh:I917_06110, hcb:HCBAA847_0014, asul:DFR86_09155, cbv:U729_1828, cbv:U729_1956, lcj:NCTC11976_01123, lsh:CAB17_06760, pmo:Pmob_1448, llm:llmg_1854, fva:FV113G1_34140, cbv:U729_1954, cbv:U729_1953, cbv:U729_1957, cbv:U729_1951, rha:RHA1_ro06665, cbv:U729_1952, cbv:U729_2923